Drug metabolism in Homo sapiens (part 4 of 4)
Subsystem of blankName (saracardoso/Metabolic_Models), a genome-scale metabolic model of Homo sapiens. It holds 572 reactions and 55 genes.

reaction | equation | compartment | EC | gene rule | PMID
MAR12941: CRVSM24itr | cerivastatin-M24 [endoplasmic reticulum] => cerivastatin-M24 [cytosol] | several | - | - | - Closed in the default model.
MAR12547: efflux of cerivastatin-M24 into bile | ATP [cytosol] + H2O [cytosol] + cerivastatin-M24 [cytosol] => ADP [cytosol] + H+ [cytosol] + Pi [cytosol] + cerivastatin-M24 [extracellular] | several | - | ABCG2 | - Closed in the default model.
MAR12548: exit of cerivastatin-M24 into hepatic vein | cerivastatin-M24 [cytosol] => cerivastatin-M24 [extracellular] | several | - | - | 10976657 Closed in the default model.
MAR12534: exit of cerivastatin-M1 into hepatic vein | cerivastatin-M1 [cytosol] => cerivastatin-M1 [extracellular] | several | - | - | 10976657 Closed in the default model.
MAR12535: demethylation of cerivastatin-M23 to M24 in hepatocytes | 2 H+ + NADPH + O2 + SAH + cerivastatin-M23 => H2O2 + NADP+ + SAM + cerivastatin-M24 | endoplasmic reticulum | 1.14.14.1, 1.14.13.- | CYP2C8 or CYP3A4 | 10976657, 12433802, 9172950, 10976657, 20739906, 9804052, 11129127 Closed in the default model.
MAR12536: cerivastatin uptake by hepatocytes by active transport | ATP [cytosol] + H2O [cytosol] + cerivastatin [extracellular] => ADP [cytosol] + H+ [cytosol] + Pi [cytosol] + cerivastatin [cytosol] | several | - | - | 10976657 Closed in the default model.
MAR12537: efflux of cerivastatin by P-gp or BCRP from the enterocytes into lumen | ATP [cytosol] + H2O [cytosol] + cerivastatin [cytosol] => ADP [cytosol] + H+ [cytosol] + Pi [cytosol] + cerivastatin [extracellular] | several | 3.6.3.44 | ABCB1 or ABCG2 | 20103563 Closed in the default model.
MAR12550: cerivastatin uptake by enterocytes | cerivastatin [extracellular] => cerivastatin [cytosol] | several | - | - | 10976657 Closed in the default model.
MAR12939: CRVSitr | cerivastatin [cytosol] => cerivastatin [endoplasmic reticulum] | several | - | - | - Closed in the default model.
MAR12539: demethylation of cerivastatin to M1 in hepatocytes | 2 H+ + NADPH + O2 + SAH + cerivastatin => H2O2 + NADP+ + SAM + cerivastatin-M1 | endoplasmic reticulum | 1.14.14.1, 1.14.13.- | CYP2C8 or CYP3A4 | 12433802, 9172950, 10976657, 20739906, 9804052, 11129127 Closed in the default model.
MAR12557: glucuronidation of cerivastatin-M1 | UDP-glucuronate + cerivastatin-M1 => H+ + UDP + cerivastatin-M1-glucuronide | endoplasmic reticulum | 2.4.1.17 | UGT1A1 or UGT1A3 | 9172950, 11950779, 15801541
MAR12540: beta-glucuronidase of cerivastatin-M1-glucuronide to M1 form | H2O + cerivastatin-M1-glucuronide => glucuronate + cerivastatin-M1 | endoplasmic reticulum | 3.2.1.31 | GUSB | 9172950, 11950779, 15801541
MAR12542: spontaneous conversion of glucuronide to cerivastatin-M22 in hepatocytes | SAM + cerivastatin-M1-glucuronide => glucuronate + H+ + SAH + cerivastatin-M22 | endoplasmic reticulum | - | - | 9172950, 11950779, 15801541 Closed in the default model.
MAR12940: CRVSM22itr | cerivastatin-M22 [endoplasmic reticulum] => cerivastatin-M22 [cytosol] | several | - | - | - Closed in the default model.
MAR12538: de-lactonization of cerivastatin-M22 to cerivastatin-M1 in hepatocytes | H+ + H2O + SAH + cerivastatin-M22 => SAM + cerivastatin-M1 | cytosol | - | - | 9172950, 11950779, 15801541 Closed in the default model.
MAR12541: efflux of cerivastatin-M1 into bile | ATP [cytosol] + H2O [cytosol] + cerivastatin-M1 [cytosol] => ADP [cytosol] + H+ [cytosol] + Pi [cytosol] + cerivastatin-M1 [extracellular] | several | - | ABCG2 | - Closed in the default model.
MAR12543: hydroxylation of cerivastatin to M23 in hepatocytes | H+ + NADPH + O2 + cerivastatin => H2O + NADP+ + cerivastatin-M23 | endoplasmic reticulum | 1.14.14.1 | CYP2C8 | 12433802, 9172950, 10976657, 20739906, 9804052, 11129127 Closed in the default model.
MAR12558: glucuronidation of cerivastatin-M23 | UDP-glucuronate + cerivastatin-M23 => H+ + UDP + cerivastatin-M23-glucuronide | endoplasmic reticulum | 2.4.1.17 | UGT1A1 or UGT1A3 | 9172950, 11950779, 15801541
MAR12544: beta-glucuronidase of cerivastatin-M23-glucuronide to M23 form | H2O + cerivastatin-M23-glucuronide => glucuronate + cerivastatin-M23 | endoplasmic reticulum | 3.2.1.31 | GUSB | 9172950, 11950779, 15801541
MAR12549: spontaneous conversion of glucuronide to cerivastatin-M31 in hepatocytes | SAM + cerivastatin-M23-glucuronide => glucuronate + H+ + SAH + cerivastatin-M31 | endoplasmic reticulum | - | - | 9172950, 11950779, 15801541 Closed in the default model.
MAR12551: cerivastatin uptake by hepatocytes | HCO3- [cytosol] + cerivastatin [extracellular] => HCO3- [extracellular] + cerivastatin [cytosol] | several | - | SLCO1B1 | - Closed in the default model.
MAR12555: uptake of cyclosporine by the enterocytes | cyclosporine [extracellular] => cyclosporine [cytosol] | several | - | - | 1540489 Closed in the default model.
MAR12556: efflux of cyclosporine by P-gp from the enterocytes into lumen | ATP [cytosol] + H2O [cytosol] + cyclosporine [cytosol] => ADP [cytosol] + H+ [cytosol] + Pi [cytosol] + cyclosporine [extracellular] | several | 3.6.3.44 | ABCB1 | 20103563 Closed in the default model.
MAR12943: CSAitr | cyclosporine [cytosol] => cyclosporine [endoplasmic reticulum] | several | - | - | - Closed in the default model.
MAR12562: formation of deoxy-fluvastatin-dinor | CoA + H2O + NAD+ + fluvastatin => acetyl-CoA + H+ + H2O2 + NADH + deoxy-fluvastatin-dinor | peroxisome | 1.3.3.6, 4.2.1.17, 1.1.1.35, 2.3.1.16 | ACAA1 or EHHADH or HSD17B4 or ACOX1 | 9804052, 8104114 Closed in the default model.
MAR12564: oxidation of fluvastatin to N-desisopropyl-fluvastatin in hepatocytes | 4 H+ + NADPH + O2 + 3 SAH + fluvastatin => H2O2 + NADP+ + 3 SAM + N-desisopropyl-fluvastatin | endoplasmic reticulum | 1.14.13.- | CYP2C9 | 10064574, 11368292, 8104114, 9804052 Closed in the default model.
MAR12566: excretion of dehydro-gliclazide into bile | ATP [cytosol] + H2O [cytosol] + dehydro-gliclazide [cytosol] => ADP [cytosol] + H+ [cytosol] + Pi [cytosol] + dehydro-gliclazide [extracellular] | several | - | - | 1794262 Closed in the default model.
MAR12567: dehydrogenation of gliclazide to dehydro-gliclazide in hepatocytes | NADP+ + Gliclazide => H+ + NADPH + dehydro-gliclazide | cytosol | - | - | 8825191 Closed in the default model.
MAR12568: excretion of dehydro-gliclazide into hepatic vein | dehydro-gliclazide [cytosol] => dehydro-gliclazide [extracellular] | several | - | - | 8825191 Closed in the default model.
MAR12569: oxidation of pravastatin to desacyl pravastatin in hepatocytes | 6 H+ + NADPH + 5 SAH + pravastatin => 2 H2O + NADP+ + 5 SAM + desacyl dehydro-pravastatin | endoplasmic reticulum | 1.14.13.- | CYP3A4 | 9929499, 1680649, 9804052, 11192474 Closed in the default model.
MAR12946: DSPVSitr | desacyl dehydro-pravastatin [endoplasmic reticulum] => desacyl dehydro-pravastatin [cytosol] | several | - | - | - Closed in the default model.
MAR12570: efflux of desacyl dehydro-pravastatin into bile | ATP [cytosol] + H2O [cytosol] + desacyl dehydro-pravastatin [cytosol] => ADP [cytosol] + H+ [cytosol] + Pi [cytosol] + desacyl dehydro-pravastatin [extracellular] | several | - | ABCC2 or ABCB11 or ABCG2 | 16714062, 17177112 Closed in the default model.
MAR12571: exit of desacyl dehydro-pravastatin into hepatic vein | desacyl dehydro-pravastatin [cytosol] => desacyl dehydro-pravastatin [extracellular] | several | - | - | 1680649, 11192473, 9804052, 16714062, 18563955 Closed in the default model.
MAR12572: formation of epoxy derivative of tacrolimus in hepatocytes | 3 H+ + O2 + 3 SAH + Tacrolimus => 3 SAM + 31-O-Desmethyl,19-Hydroxy,37, 39-Epoxy-tacrolimus | endoplasmic reticulum | - | - | 12190331, 7536652, 17965516, 16501005 Closed in the default model.
MAR12720: glucuronidation of fluvastatin | UDP-glucuronate + fluvastatin => H+ + UDP + fluvstatin-glucuronide | endoplasmic reticulum | - | - | 15801541, 11950779, 8104114 Closed in the default model.
MAR12857: spontaneous conversion of glucuronide to trans-lactone-fluvastatin in hepatocytes | fluvstatin-glucuronide => glucuronate + trans-lactone-fluvastatin | endoplasmic reticulum | - | - | 15801541, 11950779, 8104114 Closed in the default model.
MAR12724: hydrolysis of lactone to fluvastatin in hepatocytes | H2O + trans-lactone-fluvastatin => fluvastatin | endoplasmic reticulum | - | - | 15801541, 11950779, 8104114 Closed in the default model.
MAR12984: TLACFVSitr | trans-lactone-fluvastatin [endoplasmic reticulum] => trans-lactone-fluvastatin [cytosol] | several | - | - | - Closed in the default model.
MAR12858: exit of trans-lactone-fluvastatin into hepatic vein for excretion in urine | trans-lactone-fluvastatin [cytosol] => trans-lactone-fluvastatin [extracellular] | several | - | - | 8104114, 11368292 Closed in the default model.
MAR12725: efflux of fluvastatin into bile for excretion into faeces | ATP [cytosol] + H2O [cytosol] + fluvastatin [cytosol] => ADP [cytosol] + H+ [cytosol] + Pi [cytosol] + fluvastatin [extracellular] | several | - | - | - Closed in the default model.
MAR12727: uptake of fluvastatin by enterocytes | HCO3- [cytosol] + fluvastatin [extracellular] => HCO3- [extracellular] + fluvastatin [cytosol] | several | - | SLCO2B1 | - Closed in the default model.
MAR12726: efflux of fluvastatin from enterocytes into portal blood | fluvastatin [cytosol] => fluvastatin [extracellular] | several | - | - | 11368292 Closed in the default model.
MAR12854: threo isomer formation of fluvastatin | fluvastatin => threo-isomer of fluvastain | cytosol | - | - | 8104114 Closed in the default model.
MAR12855: exit of threo-isomer of fluvastain into hepatic vein for excretion in urine | threo-isomer of fluvastain [cytosol] => threo-isomer of fluvastain [extracellular] | several | - | - | 8104114, 11368292 Closed in the default model.
MAR12948: FVSitx | fluvastatin [cytosol] => fluvastatin [peroxisome] | several | - | - | - Closed in the default model.
MAR12994: FVSCOAhc | ATP + CoA + fluvastatin => AMP + PPi + fluvastatin-CoA form | cytosol | - | - | - Closed in the default model.
MAR12949: FVSCOAitx | fluvastatin-CoA form [cytosol] => fluvastatin-CoA form [peroxisome] | several | - | - | - Closed in the default model.
MAR12808: beta oxidation (4 cycles) & CYP oxidation of fluvastatin-CoA to des-isoproylpropionic-acid-fluvastatin-CoA in hepatocytes | 4 CoA + 2 H2O + 4 NAD+ + NADPH + 2 O2 + fluvastatin-CoA form => 4 acetyl-CoA + 3 H+ + 2 H2O2 + 4 NADH + NADP+ + des-isoproylpropionic-acid-fluvastatin-CoA | peroxisome | 1.3.3.6, 4.2.1.17, 1.1.1.35, 2.3.1.16, 1.14.13.- | ACAA1 or EHHADH or HSD17B4 or CYP2C9 or ACOX1 | 9804052, 8104114 Closed in the default model.
MAR12973: PROFVSCOAitx | des-isoproylpropionic-acid-fluvastatin-CoA [peroxisome] => des-isoproylpropionic-acid-fluvastatin-CoA [cytosol] | several | - | - | - Closed in the default model.
MAR12809: thioesterase/ hydrolase for release of des-isoproylpropionic-acid-fluvastatin in hepatocytes | H2O + 2 SAM + des-isoproylpropionic-acid-fluvastatin-CoA => CoA + 2 H+ + 2 SAH + des-isoproylpropionic-acid-fluvastatin | cytosol | - | - | 9804052, 8104114 Closed in the default model.
MAR12810: exit of des-isoproylpropionic-acid-fluvastatin into hepatic vein | des-isoproylpropionic-acid-fluvastatin [cytosol] => des-isoproylpropionic-acid-fluvastatin [extracellular] | several | - | - | 8104114, 11368292 Closed in the default model.
MAR13023: FVSitr | fluvastatin [cytosol] => fluvastatin [endoplasmic reticulum] | several | - | - | - Closed in the default model.
MAR12730: excretion of gliclazide into bile | ATP [cytosol] + H2O [cytosol] + Gliclazide [cytosol] => ADP [cytosol] + H+ [cytosol] + Pi [cytosol] + Gliclazide [extracellular] | several | - | - | 1794262 Closed in the default model.
MAR12731: uptake of gliclazide into enterocytes | Gliclazide [extracellular] => Gliclazide [cytosol] | several | - | - | 18844675, 1794262 Closed in the default model.
MAR12953: GLZitr | Gliclazide [cytosol] => Gliclazide [endoplasmic reticulum] | several | - | - | - Closed in the default model.
MAR12790: oxidation of gliclazide to methyl-hydroxy-gliclazide in hepatocytes | H+ + NADPH + O2 + Gliclazide => H2O + NADP+ + Methyl-hydroxy-gliclazide | endoplasmic reticulum | 1.14.13.-, 1.14.14.1 | CYP2C18 or CYP2C9 or CYP2C19 | 18204476, 1794262, 17517049, 8825191, 3984386 Closed in the default model.
MAR13017: MHGLZitr | Methyl-hydroxy-gliclazide [endoplasmic reticulum] => Methyl-hydroxy-gliclazide [cytosol] | several | - | - | - Closed in the default model.
MAR12789: excretion of Methyl-hydroxy-gliclazide into bile | ATP [cytosol] + H2O [cytosol] + Methyl-hydroxy-gliclazide [cytosol] => ADP [cytosol] + H+ [cytosol] + Pi [cytosol] + Methyl-hydroxy-gliclazide [extracellular] | several | - | - | 1794262 Closed in the default model.
MAR12791: excretion of Methyl-hydroxy-gliclazide into hepatic vein | Methyl-hydroxy-gliclazide [cytosol] => Methyl-hydroxy-gliclazide [extracellular] | several | - | - | 8825191 Closed in the default model.
MAR12756: oxidation of losartan to active metabolite EXP3174 (M6) in hepatocytes | O2 + Losartan => H+ + H2O + Losartan-E3174/ losartan-M6 | endoplasmic reticulum | 1.14.13.- | CYP2C9 or CYP3A4 | 16029066, 7736913, 1352222, 8529329, 7736926, 11408373 Closed in the default model.
MAR12765: glucuronidation of losartan-M6 to losartan-M4 in hepatocytes | UDP-glucuronate + Losartan-E3174/ losartan-M6 => UDP + Losartan-M4 (glucuronide derivative) | endoplasmic reticulum | - | - | 16029066, 1352222, 18378273 Closed in the default model.
MAR13016: LST4EXPitr | Losartan-E3174/ losartan-M6 [endoplasmic reticulum] => Losartan-E3174/ losartan-M6 [cytosol] | several | - | - | - Closed in the default model.
MAR12757: uptake of Losartan-E3174 into hepatocytes | chloride [cytosol] + Losartan-E3174/ losartan-M6 [extracellular] => chloride [extracellular] + Losartan-E3174/ losartan-M6 [cytosol] | several | - | - | 12024214 Closed in the default model.
MAR12859: efflux of Torasemide-M1 into hepatic vein | chloride [extracellular] + Torasemide-M1 [cytosol] => chloride [cytosol] + Torasemide-M1 [extracellular] | several | - | - | 9474471 Closed in the default model.
MAR12771: uptake of Losartan-N2-glucuronide / Losartan-M7 into hepatocytes | chloride [cytosol] + Losartan-N2-glucuronide / Losartan-M7 [extracellular] => chloride [extracellular] + Losartan-N2-glucuronide / Losartan-M7 [cytosol] | several | - | - | 12024214 Closed in the default model.
MAR12861: efflux of Torasemide-M3 into hepatic vein | chloride [extracellular] + Torasemide-M3 [cytosol] => chloride [cytosol] + Torasemide-M3 [extracellular] | several | - | - | 9474471 Closed in the default model.
MAR12772: uptake of losartan via antiport into enterocytes | chloride [cytosol] + Losartan [extracellular] => chloride [extracellular] + Losartan [cytosol] | several | - | - | 12024214 Closed in the default model.
MAR12863: efflux of Torasemide-M5 into hepatic vein | chloride [extracellular] + Torasemide-M5 [cytosol] => chloride [cytosol] + Torasemide-M5 [extracellular] | several | - | - | 9474471 Closed in the default model.
MAR12866: efflux of Torasemide into hepatic vein | chloride [extracellular] + Torasemide [cytosol] => chloride [cytosol] + Torasemide [extracellular] | several | - | - | 9474471 Closed in the default model.
MAR12865: uptake of torasemide into enterocytes via antiport | HCO3- [cytosol] + Torasemide [extracellular] => HCO3- [extracellular] + Torasemide [cytosol] | several | - | - | - Closed in the default model.
MAR12986: TMDitr | Torasemide [cytosol] => Torasemide [endoplasmic reticulum] | several | - | - | - Closed in the default model.
MAR12860: tolyl methylhydroxylation of torasemide in hepatocytes | H+ + NADPH + O2 + Torasemide => H2O + NADP+ + Torasemide-M1 | endoplasmic reticulum | 1.14.13.- | CYP2C9 | 7891318, 9474471, 15592327, 16969365, 19442083 Closed in the default model.
MAR12864: oxidation of torasemide-M1 to M5 in hepatocytes | O2 + Torasemide-M1 => H+ + H2O + Torasemide-M5 | endoplasmic reticulum | 1.14.13.- | CYP2C9 | 7891318, 9474471, 15592327, 16969365, 19442083 Closed in the default model.
MAR12987: TMDM1itr | Torasemide-M1 [endoplasmic reticulum] => Torasemide-M1 [cytosol] | several | - | - | - Closed in the default model.
MAR12862: hydroxylation of torasemide to torasemide-M3 in hepatocytes | H+ + NADPH + O2 + Torasemide => H2O + NADP+ + Torasemide-M3 | endoplasmic reticulum | - | - | 7891318, 9474471, 15592327, 16969365, 19442083 Closed in the default model.
MAR12867: uptake of torasemide into hepatocytes via OAT1 | AKG [cytosol] + Na+ [extracellular] + Torasemide [extracellular] => AKG [extracellular] + Na+ [cytosol] + Torasemide [cytosol] | several | - | SLC22A6 | 15039295, 16934049, 15592327, 10919840 Closed in the default model.
MAR12868: uptake of torasemide into enterocytes via diffusion | Torasemide [extracellular] => Torasemide [cytosol] | several | - | - | - Closed in the default model.
MAR12760: efflux of losartan by P-gp from the enterocytes into lumen | ATP [cytosol] + H2O [cytosol] + Losartan [cytosol] => ADP [cytosol] + H+ [cytosol] + Pi [cytosol] + Losartan [extracellular] | several | 3.6.3.44 | ABCB1 | 20103563 Closed in the default model.
MAR12773: uptake of losartan via diffusion into enterocytes | Losartan [extracellular] => Losartan [cytosol] | several | - | - | 10725273, 18824524 Closed in the default model.
MAR12959: LSTNitr | Losartan [cytosol] => Losartan [endoplasmic reticulum] | several | - | - | - Closed in the default model.
MAR12758: formation of losartan-N1-glucuronide in hepatocytes | UDP-glucuronate + Losartan => UDP + Losartan-N1-glucuronide | endoplasmic reticulum | 2.4.1.17 | UGT1A10 | 18378273 Closed in the default model.
MAR12761: oxidation of losartan to Losartan-M1 in hepatocytes | H+ + NADPH + O2 + Losartan => H2O + NADP+ + Losartan-M1 | endoplasmic reticulum | 1.14.13.- | CYP2C9 or CYP3A4 | 16029066, 1352222, 18378273 Closed in the default model.
MAR12763: oxidation of losartan to Losartan-M2 in hepatocytes | H+ + NADPH + O2 + Losartan => H2O + NADP+ + Losartan-M2 | endoplasmic reticulum | 1.14.13.- | CYP2C9 or CYP3A4 | 16029066, 1352222, 18378273 Closed in the default model.
MAR12767: oxidation of losartan to Losartan-M5 in hepatocytes | H+ + NADPH + O2 + Losartan => H2O + NADP+ + Losartan-M5 | endoplasmic reticulum | 1.14.13.- | CYP2C9 or CYP3A4 | 16029066, 1352222, 18378273 Closed in the default model.
MAR12770: glucuronidation of losartan to losartan-M7/Losartan-N2-glucuronide in hepatocytes | UDP-glucuronate + Losartan => UDP + Losartan-N2-glucuronide / Losartan-M7 | endoplasmic reticulum | 2.4.1.17 | UGT2B7 or UGT2B17 or UGT1A9 or UGT1A1 or UGT1A8 or UGT1A10 or UGT1A3 or UGT1A7 or UGT1A4 | 16029066, 1352222, 18378273 Closed in the default model.
MAR12964: LSTNM7itr | Losartan-N2-glucuronide / Losartan-M7 [endoplasmic reticulum] => Losartan-N2-glucuronide / Losartan-M7 [cytosol] | several | - | - | - Closed in the default model.
MAR12774: reconversion of open acid form to lactone form of lovastatin | ATP + lovastatin-hydroxyacid form => AMP + PPi + lovastatin lactone form | cytosol | - | - | 11560866, 7905377, 11950779 Closed in the default model.
MAR12775: conversion of pro-durg lovastatin to active hydroxyacid form in hepatocytes | H2O + lovastatin lactone form => H+ + lovastatin-hydroxyacid form | cytosol | 3.1.1.2 | PON3 | 9929499, 15772423, 1929403 Closed in the default model.
MAR12776: efflux of lovastatin acid by P-gp from the enterocytes into lumen | ATP [cytosol] + H2O [cytosol] + lovastatin-hydroxyacid form [cytosol] => ADP [cytosol] + H+ [cytosol] + Pi [cytosol] + lovastatin-hydroxyacid form [extracellular] | several | 3.6.3.44 | ABCB1 | 20103563 Closed in the default model.
MAR12967: LVSTACIDitr | lovastatin-hydroxyacid form [cytosol] => lovastatin-hydroxyacid form [endoplasmic reticulum] | several | - | - | - Closed in the default model.
MAR12777: hydroxylation of lovastatin-hydroxyacid form to 6-beta-hydroxy-lovastatin-acid form | H+ + NADPH + O2 + lovastatin-hydroxyacid form => H2O + NADP+ + 6'-beta-hydroxy-lovastatin-acid form | endoplasmic reticulum | 1.14.13.-, 1.14.14.1 | CYP3A5 or CYP2C8 or CYP3A4 | 15998357 Closed in the default model.
MAR12916: 6HLVSTACIDitr | 6'-beta-hydroxy-lovastatin-acid form [endoplasmic reticulum] => 6'-beta-hydroxy-lovastatin-acid form [cytosol] | several | - | - | - Closed in the default model.
MAR12778: hydroxylation of lovastatin-hydroxyacid form to 6-beta-hydroxy-lovastatin-acid form | H+ + NADPH + O2 + lovastatin-hydroxyacid form => 2 H2O + NADP+ + 6'-exomethylene-lovastatin-acid form | endoplasmic reticulum | 1.14.13.-, 1.14.14.1 | CYP3A5 or CYP2C8 or CYP3A4 | 15998357 Closed in the default model.
MAR12919: 6MELVACIDitr | 6'-exomethylene-lovastatin-acid form [endoplasmic reticulum] => 6'-exomethylene-lovastatin-acid form [cytosol] | several | - | - | - Closed in the default model.
MAR12782: efflux of lovastatin lactone by P-gp from the enterocytes into lumen | ATP [cytosol] + H2O [cytosol] + lovastatin lactone form [cytosol] => ADP [cytosol] + H+ [cytosol] + Pi [cytosol] + lovastatin lactone form [extracellular] | several | 3.6.3.44 | ABCB1 | 20103563 Closed in the default model.
MAR12783: uptake of lovastatin by enterocytes | lovastatin lactone form [extracellular] => lovastatin lactone form [cytosol] | several | - | - | 16714062 Closed in the default model.
MAR12965: LVSTitr | lovastatin lactone form [cytosol] => lovastatin lactone form [endoplasmic reticulum] | several | - | - | - Closed in the default model.
MAR12779: oxidation of lovastatin to 3-hydroxy-lovastatin in hepatocytes | H+ + NADPH + O2 + lovastatin lactone form => H2O + NADP+ + 3''-hydroxy-lovastatin lactone form | endoplasmic reticulum | 1.14.13.-, 1.14.14.1 | CYP3A5 or CYP2C8 or CYP3A4 | 1929403, 15998357, 11029845 Closed in the default model.
MAR12893: 3HLVSTitr | 3''-hydroxy-lovastatin lactone form [endoplasmic reticulum] => 3''-hydroxy-lovastatin lactone form [cytosol] | several | - | - | - Closed in the default model.
MAR12780: oxidation of lovastatin to 6-beta-hydroxy-lovastatin in hepatocytes | H+ + NADPH + O2 + lovastatin lactone form => H2O + NADP+ + 6'-beta-hydroxy-lovastatin lactone form | endoplasmic reticulum | 1.14.13.-, 1.14.14.1 | CYP3A5 or CYP2C8 or CYP3A4 | 1929403, 15998357, 11029845 Closed in the default model.
MAR12915: 6HLVSTitr | 6'-beta-hydroxy-lovastatin lactone form [endoplasmic reticulum] => 6'-beta-hydroxy-lovastatin lactone form [cytosol] | several | - | - | - Closed in the default model.
MAR12781: oxidation of lovastatin to 6-exomethylene-lovastatin in hepatocytes | H+ + NADPH + O2 + lovastatin lactone form => 2 H2O + NADP+ + 6'-exomethylene-lovastatin lactone form | endoplasmic reticulum | 1.14.13.-, 1.14.14.1 | CYP3A5 or CYP2C8 or CYP3A4 | 1929403, 15998357, 11029845 Closed in the default model.
MAR12920: 6MELVSTitr | 6'-exomethylene-lovastatin lactone form [endoplasmic reticulum] => 6'-exomethylene-lovastatin lactone form [cytosol] | several | - | - | - Closed in the default model.
MAR12784: efflux of midazolam-glucuronide into hepatic vein | Midazolam-glucuronide [cytosol] => Midazolam-glucuronide [extracellular] | several | - | - | 18256203, 7199324 Closed in the default model.
MAR12785: uptake of midazolam by enterocytes | Midazolam [extracellular] => Midazolam [cytosol] | several | - | - | 17498391 Closed in the default model.
MAR12786: efflux of midazolam by P-gp from the enterocytes into lumen | ATP [cytosol] + H2O [cytosol] + Midazolam [cytosol] => ADP [cytosol] + H+ [cytosol] + Pi [cytosol] + Midazolam [extracellular] | several | 3.6.3.44 | ABCB1 | 12751631 Closed in the default model.
MAR12968: MDZitr | Midazolam [cytosol] => Midazolam [endoplasmic reticulum] | several | - | - | - Closed in the default model.
MAR12995: MDZGLChr | UDP-glucuronate + Midazolam => UDP + Midazolam-glucuronide | endoplasmic reticulum | - | - | - Closed in the default model.
MAR12969: MDZGLCitr | Midazolam-glucuronide [endoplasmic reticulum] => Midazolam-glucuronide [cytosol] | several | - | - | - Closed in the default model.
MAR12811: efflux of pitavastatin by BCRP from the enterocytes into lumen | ATP [cytosol] + H2O [cytosol] + pitavastatin [cytosol] => ADP [cytosol] + H+ [cytosol] + Pi [cytosol] + pitavastatin [extracellular] | several | - | ABCG2 | - Closed in the default model.
MAR12820: uptake of pitavastatin by enterocytes | HCO3- [cytosol] + pitavastatin [extracellular] => HCO3- [extracellular] + pitavastatin [cytosol] | several | - | SLCO1A2 or SLCO2B1 | - Closed in the default model.
MAR12819: efflux of pitavastatin from enterocytes into portal blood | pitavastatin [cytosol] => pitavastatin [extracellular] | several | - | - | 17721009, 17657716, 17086094 Closed in the default model.
MAR13021: PTVSTitr | pitavastatin [cytosol] => pitavastatin [endoplasmic reticulum] | several | - | - | - Closed in the default model.
MAR12812: glucuronidation of pitavastatin in hepatocytes | 2 UDP-glucuronate + pitavastatin => 2 UDP + pitavastatin-glucuronide | endoplasmic reticulum | 2.4.1.17 | UGT1A6 or UGT2B7 or UGT1A1 or UGT1A3 or UGT1A4 | 12519692, 15801541, 11950779 Closed in the default model.
MAR12813: spontaneous conversion of glucuronide to lactone form of pitavastatin in hepatocytes | pitavastatin-glucuronide => 2 glucuronate + pitavastatin-lactone | endoplasmic reticulum | - | - | 12519692, 15801541, 11950779 Closed in the default model.
MAR12818: hydrolysis of latone to free acid form of pitavastatin in hepatocytes | 2 H2O + pitavastatin-lactone => 2 H+ + pitavastatin | endoplasmic reticulum | 3.1.1.2 | PON3 | 12519692, 15801541, 11950779 Closed in the default model.
MAR12815: oxidation of pitavastatin to pitavastatin-M13 in hepatocytes | H+ + NADPH + 2 O2 + pitavastatin => H2O2 + NADP+ + pitavastatin-M13 | endoplasmic reticulum | 1.14.13.-, 1.14.14.1 | CYP2C9 or CYP2C8 | 12519692, 10077432 Closed in the default model.
MAR12975: PTVSTM13itr | pitavastatin-M13 [endoplasmic reticulum] => pitavastatin-M13 [cytosol] | several | - | - | - Closed in the default model.
MAR12976: PTVSTM13te | pitavastatin-M13 [cytosol] => pitavastatin-M13 [extracellular] | several | - | - | - Closed in the default model.
MAR12817: oxidation of pitavastatin to pitavastatin-M3 in hepatocytes | O2 + pitavastatin => 2 H2O + pitavastatin-M3 | endoplasmic reticulum | 1.14.13.- | CYP3A4 | 12519692, 10077432 Closed in the default model.
MAR12974: PTVSTLACitr | pitavastatin-lactone [endoplasmic reticulum] => pitavastatin-lactone [cytosol] | several | - | - | - Closed in the default model.
MAR12814: exit of pravastatin-lactone into hepatic vein | pitavastatin-lactone [cytosol] => pitavastatin-lactone [extracellular] | several | - | - | 12519692, 22356292 Closed in the default model.
MAR12821: pravastatin efflux into lumen for excretion into feces | ATP [cytosol] + H2O [cytosol] + pravastatin [cytosol] => ADP [cytosol] + H+ [cytosol] + Pi [cytosol] + pravastatin [extracellular] | several | - | ABCC2 or ABCG2 | 17177112 Closed in the default model.
MAR12825: uptake of pravastatin by enterocytes via proton coupled mechanism | H+ [extracellular] + pravastatin [extracellular] => H+ [cytosol] + pravastatin [cytosol] | several | - | - | 11192473, 1680649, 11192473 Closed in the default model.
MAR12827: pravastatin exit into portal blood | pravastatin [cytosol] => pravastatin [extracellular] | several | - | - | 11192473 Closed in the default model.
MAR12826: uptake of pravastatin by enterocytes | HCO3- [cytosol] + pravastatin [extracellular] => HCO3- [extracellular] + pravastatin [cytosol] | several | - | SLCO2B1 | 12724351 Closed in the default model.
MAR12979: PVSitr | pravastatin [cytosol] => pravastatin [endoplasmic reticulum] | several | - | - | - Closed in the default model.
MAR12822: glucuronidation of pravastatin in hepatocytes | UDP-glucuronate + pravastatin => H+ + UDP + pravastatin glucuronide | endoplasmic reticulum | - | - | 1680649, 11950779 Closed in the default model.
MAR12980: PVSGLUCitr | pravastatin glucuronide [endoplasmic reticulum] => pravastatin glucuronide [cytosol] | several | - | - | - Closed in the default model.
MAR12823: efflux of pravastatin glucuronide into bile | ATP [cytosol] + H2O [cytosol] + pravastatin glucuronide [cytosol] => ADP [cytosol] + H+ [cytosol] + Pi [cytosol] + pravastatin glucuronide [extracellular] | several | - | ABCC2 or ABCB11 or ABCG2 | 16714062, 17177112 Closed in the default model.
MAR12824: exit of pravastatin glucuronide into hepatic vein | pravastatin glucuronide [cytosol] => pravastatin glucuronide [extracellular] | several | - | - | 1680649, 11192473, 9804052, 16714062, 18563955 Closed in the default model.
MAR12869: formation of triol metabolite of pravastatin in hepatocytes | 2 H+ + 2 NADPH + 2 O2 + pravastatin => H2O2 + 2 NADP+ + triol metabolite of pravastatin | endoplasmic reticulum | 1.14.13.- | CYP3A4 | 9929499, 1680649, 9804052, 11192474 Closed in the default model.
MAR13019: TRIPVSitr | triol metabolite of pravastatin [endoplasmic reticulum] => triol metabolite of pravastatin [cytosol] | several | - | - | - Closed in the default model.
MAR12870: efflux of triol metabolite of pravastatin into bile | ATP [cytosol] + H2O [cytosol] + triol metabolite of pravastatin [cytosol] => ADP [cytosol] + H+ [cytosol] + Pi [cytosol] + triol metabolite of pravastatin [extracellular] | several | - | ABCC2 or ABCB11 or ABCG2 | 16714062, 17177112 Closed in the default model.
MAR12871: exit of triol metabolite of pravastatin into hepatic vein | triol metabolite of pravastatin [cytosol] => triol metabolite of pravastatin [extracellular] | several | - | - | 1680649, 11192473, 9804052, 16714062, 18563955 Closed in the default model.
MAR12838: efflux of simvastatin dihydroxy acid form into bile | ATP [cytosol] + H2O [cytosol] + simvastatin dihydroxy acid form [cytosol] => ADP [cytosol] + H+ [cytosol] + Pi [cytosol] + simvastatin dihydroxy acid form [extracellular] | several | - | ABCB1 | - Closed in the default model.
MAR12839: beta-glucuronidation of simvastatin-acyl-glucuronide to simvastatin dihydroxy acid form | H2O + simvastatin-acyl-glucuronide => glucuronate + H+ + simvastatin dihydroxy acid form | endoplasmic reticulum | 3.2.1.31 | GUSB | 11950779
MAR12843: glucuronidation of the open acid form of simvastatin | UDP-glucuronate + simvastatin dihydroxy acid form => UDP + simvastatin-acyl-glucuronide | endoplasmic reticulum | 2.4.1.17 | UGT1A1 or UGT1A3 | 11950779
MAR12842: spontaneous conversion of glucuronide to lactone form of simvastatin | simvastatin-acyl-glucuronide => glucuronate + simvastatin lactone form | endoplasmic reticulum | - | - | 11950779 Closed in the default model.
MAR12840: efflux of simvastatin dihydroxy acid form into hepatic vein | simvastatin dihydroxy acid form [cytosol] => simvastatin dihydroxy acid form [extracellular] | several | - | - | 1971563 Closed in the default model.
MAR12841: efflux of simvastatin by P-gp from the enterocytes into lumen | ATP [cytosol] + H2O [cytosol] + simvastatin lactone form [cytosol] => ADP [cytosol] + H+ [cytosol] + Pi [cytosol] + simvastatin lactone form [extracellular] | several | 3.6.3.44 | ABCB1 | 15616150 Closed in the default model.
MAR12846: uptake of simvastatin by enterocytes | simvastatin lactone form [extracellular] => simvastatin lactone form [cytosol] | several | - | - | 16714062 Closed in the default model.
MAR12844: conversion of simvastatin pro-drug to active form | H2O + simvastatin lactone form => H+ + simvastatin dihydroxy acid form | cytosol | 3.1.1.2 | PON3 | 1976071, 9321523, 1971563, 11950779 Closed in the default model.
MAR12845: conversion of open acid form to lactone form of simvastatin | ATP + simvastatin dihydroxy acid form => AMP + PPi + simvastatin lactone form | cytosol | - | - | 11950779 Closed in the default model.
MAR13012: SMVitr | simvastatin lactone form [cytosol] => simvastatin lactone form [endoplasmic reticulum] | several | - | - | - Closed in the default model.
MAR13020: SMVACIDitr | simvastatin dihydroxy acid form [cytosol] => simvastatin dihydroxy acid form [endoplasmic reticulum] | several | - | - | - Closed in the default model.
MAR12847: uptake of simvastatin by hepatocytes | HCO3- [cytosol] + simvastatin lactone form [extracellular] => HCO3- [extracellular] + simvastatin lactone form [cytosol] | several | - | SLCO1B1 | 21245207, 19785645, 21942630 Closed in the default model.
MAR12851: uptake of tacrolimus by enterocytes | Tacrolimus [extracellular] => Tacrolimus [cytosol] | several | - | - | 12676880 Closed in the default model.
MAR12852: efflux of tacrolimus into intestinal lumen by P-gp | ATP [cytosol] + H2O [cytosol] + Tacrolimus [cytosol] => ADP [cytosol] + H+ [cytosol] + Pi [cytosol] + Tacrolimus [extracellular] | several | - | ABCB1 | - Closed in the default model.
MAR12982: TACRitr | Tacrolimus [cytosol] => Tacrolimus [endoplasmic reticulum] | several | - | - | - Closed in the default model.